2014_05_20_model (marichards/methanococcus): Riboflavin metabolism
Organism: an organism or community that the file does not name
9 reactions and 4 genes.
The model file names no subsystems; reactions are grouped by the subsystem or pathway that their identifiers have in BiGG, VMH, KEGG or MetaCyc, so a group may be only a fragment of its pathway.

1. 5-amino-6-(5-phosphoribitylamino)uracil:NADP+ 1'-oxidoreductase (rxn02474_c0), EC 1.1.1.193
   NADP + 5-Amino-6-5-phosphoribitylaminouracil <=> H + NADPH + 5-Amino-6-5-phosphoribosylaminouracil  (cytosol)
   Genes: mmp1348

2. 3,4-Dihydroxy-2-butanone 4-phosphate synthase (rxn05040_c0), EC 4.1.99.12
   D-Ribulose5-phosphate => H + Formate + 3-4-dihydroxy-2-butanone4-phosphate  (cytosol)
   Genes: mmp0183

3. 6,7-Dimethyl-8-(1-D-ribityl)lumazine:6,7-dimethyl-8-(1-D-ribityl) (rxn03080_c0), EC 2.5.1.78
   4-1-D-Ribitylamino-5-aminouracil + 3-4-dihydroxy-2-butanone4-phosphate <=> H + 2 H2O + Phosphate + 6-7-Dimethyl-8-1-D-ribityllumazine  (cytosol)
   Genes: mmp0050

4. 6,7-Dimethyl-8-(1-D-ribityl)lumazine:6,7-dimethyl-8-(1-D-ribityl) (rxn00048_c0), EC 2.5.1.9
   2 6-7-Dimethyl-8-1-D-ribityllumazine => 4-1-D-Ribitylamino-5-aminouracil + Riboflavin  (cytosol)
   Genes: mmp0180

5. ATP:riboflavin 5'-phosphotransferase (rxn00392_c0), EC 2.7.1.26
   Riboflavin + ATP => ADP + FMN  (cytosol)

6. ATP:FMN adenylyltransferase (rxn00122_c0), EC 2.7.7.2
   ATP + FMN => PPi + FAD  (cytosol)

7. GTP 7,8-8,9-dihydrolase (pyrophosphate-forming) (rxn00300_c0), EC 3.5.4.25
   3 H2O + GTP => H + Formate + PPi + 2_5-Diamino-6-5'-phosphoribosylamino-4-pyrimidineone  (cytosol)
   Genes: mmp0183

8. 2,5-Diamino-6-hydroxy-4-(5-phosphoribosylamino)-pyrimidine (rxn02475_c0), EC 3.5.4.26
   H + H2O + 2_5-Diamino-6-5'-phosphoribosylamino-4-pyrimidineone => NH3 + 5-Amino-6-5-phosphoribosylaminouracil  (cytosol)
   Genes: mmp1348

9. pyrimidine phosphatase (rxn05039_c0), EC 3.1.3.-, 3.1.3.104
   H2O + 5-Amino-6-5-phosphoribitylaminouracil => H + Phosphate + 4-1-D-Ribitylamino-5-aminouracil  (cytosol)

Genes: mmp0180, mmp1348, mmp0050, mmp0183